sboModelWorkspacePreProteins (franciscozorrilla/Chalmers-iGEM2018): Valine, leucine and isoleucine degradation
Organism: an organism or community that the file does not name
49 reactions and 22 genes.

- (2S)-2-isopropyl-3-oxosuccinate + H+ -> 4-methyl-2-oxopentanoate + carbon dioxide in the cytoplasm. 2-oxo-4-methyl-3-carboxypentanoate decarboxylation (EC 2.6.1.42), encoded by KQC42840.1 or KQC43370.1. Reaction included by getModelFromHomology
- 2-oxoglutarate + L-leucine <-> 4-methyl-2-oxopentanoate + L-glutamate in the cytoplasm. leucine transaminase (EC 2.6.1.42), encoded by KQC42840.1 or KQC43370.1. Reaction included by getModelFromHomology
- 2-oxoglutarate + L-isoleucine <-> (S)-3-methyl-2-oxopentanoate + L-glutamate in the cytoplasm. isoleucine transaminase (EC 2.6.1.42), encoded by KQC42840.1 or KQC43370.1. Reaction included by getModelFromHomology
- 2-oxoglutarate + L-valine <-> 3-methyl-2-oxobutanoate + L-glutamate in the cytoplasm. valine transaminase (EC 2.6.1.42), encoded by KQC42840.1 or KQC43370.1. Reaction included by getModelFromHomology
- (2S)-2-isopropyl-3-oxosuccinate + H+ -> 4-methyl-2-oxopentanoate + carbon dioxide in the mitochondrion. 2-oxo-4-methyl-3-carboxypentanoate decarboxylation (EC 2.6.1.42), encoded by KQC42840.1 or KQC43370.1. Reaction included by getModelFromHomology
- 2-oxoglutarate + L-leucine <-> 4-methyl-2-oxopentanoate + L-glutamate in the mitochondrion. leucine transaminase (EC 2.6.1.42), encoded by KQC42840.1 or KQC43370.1. Reaction included by getModelFromHomology
- 2-oxoglutarate + L-isoleucine <-> (S)-3-methyl-2-oxopentanoate + L-glutamate in the mitochondrion. isoleucine transaminase (EC 2.6.1.42), encoded by KQC42840.1 or KQC43370.1. Reaction included by getModelFromHomology
- 2-oxoglutarate + L-valine <-> 3-methyl-2-oxobutanoate + L-glutamate in the mitochondrion. valine transaminase, mitochondiral (EC 2.6.1.42), encoded by KQC42840.1 or KQC43370.1. Reaction included by getModelFromHomology
- 2-oxoglutarate + gamma-aminobutyrate -> L-glutamate + succinic semialdehyde in the cytoplasm. 4-aminobutyrate transaminase (EC 2.6.1.19), encoded by KQC43862.1. Reaction included by getModelFromHomology
- 3-oxooctadecanoyl-CoA + coenzyme A -> acetyl-CoA + palmitoyl-CoA in the peroxisome. acetyl-CoA C-acyltransferase (palmitoyl-CoA) (EC 2.3.1.16), encoded by KQC43355.1. Reaction included by getModelFromHomology
- 3-oxohexacosanoyl-CoA + coenzyme A -> acetyl-CoA + tetracosanoyl-CoA in the peroxisome. acetyl-CoA C-acyltransferase (tetracosanoyl-CoA) (EC 2.3.1.16), encoded by KQC43355.1. Reaction included by getModelFromHomology
- 3-oxopalmitoyl-CoA + coenzyme A -> acetyl-CoA + myristoyl-CoA in the peroxisome. acetyl-CoA C-acyltransferase (myristoyl-CoA) (EC 2.3.1.16), encoded by KQC43355.1. Reaction included by getModelFromHomology
- 2 acetyl-CoA -> acetoacetyl-CoA + coenzyme A in the cytoplasm. acetyl-CoA C-acetyltransferase (EC 2.3.1.9), encoded by KQC40596.1. Reaction included by getModelFromHomology
- acetoacetyl-CoA + acetyl-CoA + H2O -> 3-hydroxy-3-methylglutaryl-CoA + coenzyme A + H+ in the cytoplasm. hydroxymethylglutaryl CoA synthase (EC 2.3.3.10), encoded by KQC41654.1. Reaction included by getModelFromHomology
- 3-oxotetradecanoyl-CoA + coenzyme A -> acetyl-CoA + lauroyl-CoA in the peroxisome. acetyl-CoA C-acyltransferase (lauroyl-CoA) (EC 2.3.1.16), encoded by KQC43355.1. Reaction included by getModelFromHomology
- 3-oxodecanoyl-CoA + coenzyme A -> acetyl-CoA + octanoyl-CoA in the peroxisome. acetyl-CoA C-acyltransferase (octanoyl-CoA) (EC 2.3.1.16), encoded by KQC43355.1. Reaction included by getModelFromHomology
- 3-oxolauroyl-CoA + coenzyme A -> acetyl-CoA + decanoyl-CoA in the peroxisome. acetyl-CoA C-acyltransferase (decanoyl-CoA) (EC 2.3.1.16), encoded by KQC43355.1. Reaction included by getModelFromHomology
- acetaldehyde + H2O + NADP(+) -> acetate + 2 H+ + NADPH in the cytoplasm. aldehyde dehydrogenase (acetaldehyde, NADP) (EC 1.2.1.4), encoded by KQC40567.1 or KQC40810.1 or KQC41919.1 or KQC41920.1 or KQC44387.1. Reaction included by getModelFromHomology
- acetaldehyde + H2O + NAD -> acetate + 2 H+ + NADH in the mitochondrion. aldehyde dehydrogenase (acetylaldehyde, NAD) (EC 1.2.1.5), encoded by KQC40567.1 or KQC40810.1 or KQC41919.1 or KQC41920.1 or KQC44387.1. Reaction included by getModelFromHomology
- acetaldehyde + H2O + NADP(+) -> acetate + 2 H+ + NADPH in the mitochondrion. aldehyde dehydrogenase (acetylaldehyde, NADP) (EC 1.2.1.5), encoded by KQC40567.1 or KQC40810.1 or KQC41919.1 or KQC41920.1 or KQC44387.1. Reaction included by getModelFromHomology
- H2O + indol-3-ylacetaldehyde + NAD -> 2 H+ + indole-3-acetate + NADH in the mitochondrion. aldehyde dehydrogenase (indole-3-acetaldehyde, NAD) (EC 1.2.1.5), encoded by KQC40567.1 or KQC40810.1 or KQC41919.1 or KQC41920.1 or KQC44387.1. Reaction included by getModelFromHomology
- H2O + indol-3-ylacetaldehyde + NADP(+) -> 2 H+ + indole-3-acetate + NADPH in the cytoplasm. aldehyde dehydrogenase (indole-3-acetaldehyde, NADP) (EC 1.2.1.4), encoded by KQC40567.1 or KQC40810.1 or KQC41919.1 or KQC41920.1 or KQC44387.1. Reaction included by getModelFromHomology
- H2O + indol-3-ylacetaldehyde + NADP(+) -> 2 H+ + indole-3-acetate + NADPH in the mitochondrion. aldehyde dehydrogenase (indole-3-acetaldehyde, NADP) (EC 1.2.1.5), encoded by KQC40567.1 or KQC40810.1 or KQC41919.1 or KQC41920.1 or KQC44387.1. Reaction included by getModelFromHomology
- 4-aminobutanal + H2O + NAD -> gamma-aminobutyrate + 2 H+ + NADH in the mitochondrion. Aminobutyraldehyde dehydrogenase (EC 1.2.1.5), encoded by KQC40567.1 or KQC40810.1 or KQC41919.1 or KQC41920.1 or KQC44387.1. Reaction included by getModelFromHomology
- L-glycine + NAD + THF -> 5,10-methylenetetrahydrofolate + ammonium + carbon dioxide + NADH in the mitochondrion. glycine cleavage system (EC 1.4.4.2, 1.8.1.4, 2.1.2.10), encoded by (KQC45714.1 and KQC44949.1 and KQC40606.1) or (KQC44174.1 and KQC41939.1). Reaction included by getModelFromHomology
- coenzyme A + NAD + pyruvate -> acetyl-CoA + carbon dioxide + NADH in the mitochondrion. pyruvate dehydrogenase (EC 1.2.4.1, 1.8.1.4, 2.3.1.12), encoded by (KQC45619.1 and KQC44219.1 and KQC40606.1) or (KQC44174.1 and KQC43707.1 and KQC41416.1). Reaction included by getModelFromHomology
- 2 acetyl-CoA -> acetoacetyl-CoA + coenzyme A in the mitochondrion. acetyl-CoA C-acetyltransferase (EC 2.3.1.9), encoded by KQC40596.1. Reaction included by getModelFromHomology
- acetoacetyl-CoA + acetyl-CoA + H2O -> 3-hydroxy-3-methylglutaryl-CoA + coenzyme A + H+ in the mitochondrion. hydroxymethylglutaryl CoA synthase (EC 2.3.3.10), encoded by KQC41654.1. Reaction included by getModelFromHomology
- 5,10-methenyl-THF + H2O -> 5-formyltetrahydrofolic acid + H+ in the mitochondrion. tetrahydrofolate aminomethyltransferase (EC 1.4.4.2, 1.8.1.4, 2.1.2.10), encoded by (KQC45714.1 and KQC44949.1 and KQC40606.1) or (KQC44174.1 and KQC41939.1). Reaction included by getModelFromHomology
- coenzyme A + acetoacetyl-CoA -> 2 acetyl-CoA in the peroxisome. acetyl-CoA C-acyltransferase (acetyl-CoA) (EC 2.3.1.16), encoded by KQC43355.1. Reaction included by getModelFromHomology
- coenzyme A + 3-oxohexanoyl-CoA -> acetyl-CoA + butanoyl-CoA in the peroxisome. acetyl-CoA C-acyltransferase (butanoyl-CoA) (EC 2.3.1.16), encoded by KQC43355.1. Reaction included by getModelFromHomology
- coenzyme A + 3-oxooctanoyl-CoA -> acetyl-CoA + hexanoyl-CoA in the peroxisome. acetyl-CoA C-acyltransferase (hexanoyl-CoA) (EC 2.3.1.16), encoded by KQC43355.1. Reaction included by getModelFromHomology
- coenzyme A + 3-oxoicosanoyl-CoA -> acetyl-CoA + stearoyl-CoA in the peroxisome. acetyl-CoA C-acyltransferase (stearoyl-CoA) (EC 2.3.1.16), encoded by KQC43355.1. Reaction included by getModelFromHomology
- coenzyme A + 3-oxodocosanoyl-CoA -> acetyl-CoA + icosanoyl-CoA in the peroxisome. acetyl-CoA C-acyltransferase (icosanoyl-CoA) (EC 2.3.1.16), encoded by KQC43355.1. Reaction included by getModelFromHomology
- coenzyme A + 3-oxotetracosanoyl-CoA -> acetyl-CoA + docosanoyl-CoA in the peroxisome. acetyl-CoA C-acyltransferase (docosanoyl-CoA) (EC 2.3.1.16), encoded by KQC43355.1. Reaction included by getModelFromHomology
- coenzyme A + 3-oxo-cis-hexadec-9-enoyl-CoA -> acetyl-CoA + cis-tetradec-7-enoyl-CoA in the peroxisome. acetyl-CoA C-acyltransferase (cis-tetradec-7-enoyl-CoA) (EC 2.3.1.16), encoded by KQC43355.1. Reaction included by getModelFromHomology
- coenzyme A + 3-oxo-cis-tetradec-7-enoyl-CoA -> acetyl-CoA + cis-dodec-5-enoyl-CoA in the peroxisome. acetyl-CoA C-acyltransferase (cis-dodec-5-enoyl-CoA) (EC 2.3.1.16), encoded by KQC43355.1. Reaction included by getModelFromHomology
- coenzyme A + 3-oxo-cis-dodec-5-enoyl-CoA -> acetyl-CoA + cis-dec-3-enoyl-CoA in the peroxisome. acetyl-CoA C-acyltransferase (cis-dec-3-enoyl-CoA) (EC 2.3.1.16), encoded by KQC43355.1. Reaction included by getModelFromHomology
- coenzyme A + 3-oxo-cis-octadec-9-enoyl-CoA -> acetyl-CoA + cis-hexadec-7-enoyl-CoA in the peroxisome. acetyl-CoA C-acyltransferase (cis-hexadec-7-enoyl-CoA) (EC 2.3.1.16), encoded by KQC43355.1. Reaction included by getModelFromHomology
- coenzyme A + 3-oxo-cis-hexadec-7-enoyl-CoA -> acetyl-CoA + cis-tetradec-5-enoyl-CoA in the peroxisome. acetyl-CoA C-acyltransferase (cis-tetradec-5-enoyl-CoA) (EC 2.3.1.16), encoded by KQC43355.1. Reaction included by getModelFromHomology
- coenzyme A + 3-oxo-cis-tetradec-5-enoyl-CoA -> acetyl-CoA + cis-dodec-3-enoyl-CoA in the peroxisome. acetyl-CoA C-acyltransferase (cis-dodec-3-enoyl-CoA) (EC 2.3.1.16), encoded by KQC43355.1. Reaction included by getModelFromHomology
- H+ + L-glycine + lipoamide -> carbon dioxide + S(8)-aminomethyldihydrolipoamide in the mitochondrion. glycine-cleavage complex (lipoamide) (EC 1.4.4.2, 1.8.1.4, 2.1.2.10), encoded by (KQC45714.1 and KQC44949.1 and KQC40606.1) or (KQC44174.1 and KQC41939.1). Reaction included by getModelFromHomology
- S(8)-aminomethyldihydrolipoamide + THF -> 5,10-methylenetetrahydrofolate + ammonium + dihydrolipoamide in the mitochondrion. glycine-cleavage system (lipoamide) (EC 1.4.4.2, 1.8.1.4, 2.1.2.10), encoded by (KQC45714.1 and KQC44949.1 and KQC40606.1) or (KQC44174.1 and KQC41939.1). Reaction included by getModelFromHomology
- dihydrolipoamide + NAD -> H+ + lipoamide + NADH in the mitochondrion. glycine-cleavage complex (lipoamide) (EC 1.2.4.2, 1.4.4.2, 1.8.1.4, 2.1.2.10, 2.3.1.61), encoded by (KQC44174.1 and KQC41939.1) or (KQC44174.1 and KQC43321.1) or (KQC44827.1 and KQC40606.1) or (KQC45714.1 and KQC44949.1 and KQC40606.1). Reaction included by getModelFromHomology
- 2-oxoglutarate + H+ + lipoamide -> carbon dioxide + S(8)-succinyldihydrolipoamide in the mitochondrion. oxoglutarate dehydrogenase (lipoamide) (EC 1.2.4.2, 1.8.1.4, 2.3.1.61), encoded by (KQC44827.1 and KQC40606.1) or (KQC44174.1 and KQC43321.1). Reaction included by getModelFromHomology
- coenzyme A + S(8)-succinyldihydrolipoamide -> dihydrolipoamide + succinyl-CoA in the mitochondrion. oxoglutarate dehydrogenase (dihydrolipoamide S-succinyltransferase) (EC 1.2.4.2, 1.8.1.4, 2.3.1.61), encoded by (KQC44827.1 and KQC40606.1) or (KQC44174.1 and KQC43321.1). Reaction included by getModelFromHomology
- H+ + L-glycine + lipoylprotein -> carbon dioxide + S(8)-aminomethyldihydrolipoylprotein in the mitochondrion. glycine-cleavage complex (lipoylprotein) (EC 1.4.4.2, 1.8.1.4, 2.1.2.10), encoded by (KQC45714.1 and KQC44949.1 and KQC40606.1) or (KQC44174.1 and KQC41939.1). Reaction included by getModelFromHomology
- S(8)-aminomethyldihydrolipoylprotein + THF -> 5,10-methylenetetrahydrofolate + ammonium + dihydrolipoylprotein in the mitochondrion. glycine-cleavage complex (lipoylprotein) (EC 1.4.4.2, 1.8.1.4, 2.1.2.10), encoded by (KQC45714.1 and KQC44949.1 and KQC40606.1) or (KQC44174.1 and KQC41939.1). Reaction included by getModelFromHomology
- dihydrolipoylprotein + NAD -> H+ + lipoylprotein + NADH in the mitochondrion. glycine-cleavage complex (lipoylprotein) (EC 1.4.4.2, 1.8.1.4, 2.1.2.10), encoded by (KQC45714.1 and KQC44949.1 and KQC40606.1) or (KQC44174.1 and KQC41939.1). Reaction included by getModelFromHomology